Roseburia intestinalis L1 82 (maitevs/proyecto_redes): Glycolysis / Gluconeogenesis
Organism: Roseburia intestinalis
19 reactions and 23 genes.
The model file names no subsystems; reactions are grouped by the subsystem or pathway that their identifiers have in BiGG, VMH, KEGG or MetaCyc, so a group may be only a fragment of its pathway.

- Beta-D-glucose ⇌ D-glucose in the cytosol. Aldose 1-epimerase (glucose), reversible, encoded by 536231.5.peg.115 or 536231.5.peg.2657.
- ATP-energy + D-glucose → ADP + D-Glucose 6-phosphate + H+ in the cytosol. Hexokinase (D-Glucose:ATP) (EC 2.7.1.1, 2.7.1.2), encoded by 536231.5.peg.1496 or 536231.5.peg.1512.
- D-Glucose 6-phosphate ⇌ D-Fructose 6-phosphate in the cytosol. Glucose-6-Phosphate Isomerase (EC 5.3.1.9), encoded by 536231.5.2026_27.peg.
- Beta-D-glucose-6-Phosphate ⇌ D-Fructose 6-phosphate in the cytosol. Beta-D-Glucose 6-phosphate ketol-isomerase (EC 5.3.1.9), encoded by 536231.5.peg.2026.
- ATP-energy + D-Fructose 6-phosphate → ADP + D-Fructose 1,6-bisphosphate + H+ in the cytosol. Phosphofructokinase (EC 2.7.1.11), encoded by 536231.5.3208_22.peg or 536231.5.339_22.peg.
- D-Fructose 1,6-bisphosphate ⇌ Dihydroxyacetone phosphate + Glyceraldehyde 3-phosphate in the cytosol. Fructose-Bisphosphate Aldolase (EC 4.1.2.13), encoded by 536231.5.87_5.peg.
- Dihydroxyacetone phosphate ⇌ Glyceraldehyde 3-phosphate in the cytosol. Triose-Phosphate Isomerase (EC 5.3.1.1), encoded by 536231.5.2671_45.peg.
- Glyceraldehyde 3-phosphate + NAD+ + phosphate ⇌ 3-Phospho-D-glyceroyl phosphate + H+ + NADH in the cytosol. Glyceraldehyde-3-Phosphate Dehydrogenase (EC 1.2.1.12, 1.2.1.59), encoded by 536231.5.2673_11.peg.
- 3-Phospho-D-glycerate + ATP-energy ⇌ 3-Phospho-D-glyceroyl phosphate + ADP in the cytosol. Phosphoglycerate Kinase (EC 2.7.2.3), encoded by 536231.5.2672_30.peg.
- 3-Phospho-D-glyceroyl phosphate + H2O → 3-Phospho-D-glycerate + H+ + phosphate in the cytosol. Acylphosphatase (EC 3.6.1.7), encoded by 536231.5.peg.3195.
- D-Glycerate 2-phosphate ⇌ 3-Phospho-D-glycerate in the cytosol. Phosphoglycerate Mutase (EC 5.4.2.1, 5.4.2.11, 5.4.2.12), encoded by 536231.5.3199_33.peg.
- D-Fructose 1,6-bisphosphate + H2O → D-Fructose 6-phosphate + phosphate in the cytosol. Fructose-Bisphosphatase (EC 3.1.3.11), encoded by 536231.5.1693_9.peg.
- D-Glycerate 2-phosphate ⇌ H2O + Phosphoenolpyruvate in the cytosol. Enolase (EC 4.2.1.11), encoded by 536231.5.2704_3.peg or 536231.5.987_3.peg.
- ADP + H+ + Phosphoenolpyruvate → ATP-energy + Pyruvate in the cytosol. Pyruvate Kinase (EC 2.7.1.40), encoded by 536231.5.2775_36.peg.
- ATP-energy + Beta-D-glucose → ADP + Beta-D-glucose-6-Phosphate + H+ in the cytosol. ATPD-glucose 6-phosphotransferase, encoded by 536231.5.peg.1496 or 536231.5.peg.1512.
- Beta-D-glucose 1-phosphate ⇌ Beta-D-glucose-6-Phosphate in the cytosol. Phosphoglucomutase, encoded by 536231.5.peg.350.
- ATP-energy + D-Glucose 1-phosphate + H+ → ADP alpha-D-glucoside(2-) + Diphosphate in the cytosol. Glucose-1-phosphate adenylyltransferase (EC 2.7.7.27), encoded by 536231.5.peg.1006 and 536231.5.peg.1007.
- L-lactate + NAD+ ⇌ H+ + NADH + Pyruvate in the cytosol. L-Lactate Dehydrogenase (EC 1.1.1.27), encoded by 536231.5.peg.148 or 536231.5.peg.2270.
- Dihydrolipoamide + NAD+ → H+ + Lipoamide + NADH in the cytosol. Pyruvate dehydrogenase (dihydrolipoamide dehydrogenase), no gene assigned.